One subsystem of Lactobacillus taiwanensis strain 601a (Tjmoutinho/Lactobacillus), a genome-scale metabolic model of Lactobacillus taiwanensis: 7 reactions and 4 genes.
The model file names no subsystems; reactions are grouped by the subsystem or pathway that their identifiers have in BiGG, VMH, KEGG or MetaCyc, so a group may be only a fragment of its pathway.

- H2O + N-acetyl-LL-2,6-diaminopimelate <=> Acetate + LL-2,6-Diaminopimelate in the cytosol. N6-Acetyl-LL-2,6-diaminoheptanedioate amidohydrolase (EC 3.5.1.47), encoded by 508451_._10_._peg_._875.
- LL-2,6-Diaminopimelate <=> meso-2,6-Diaminopimelate in the cytosol. LL-2,6-Diaminoheptanedioate 2-epimerase (EC 5.1.1.7), encoded by 508451_._10_._peg_._871.
- H+ + meso-2,6-Diaminopimelate => CO2 + L-Lysine in the cytosol. meso-2,6-diaminoheptanedioate carboxy-lyase (L-lysine-forming) (EC 4.1.1.20), encoded by 508451_._10_._peg_._873.
- ATP + meso-2,6-Diaminopimelate + UDP-N-acetylmuramoyl-L-alanyl-D-glutamate => ADP + Phosphate + H+ + UDP-N-acetylmuramoyl-L-alanyl-D-gamma-glutamyl-meso-2-6-diaminopimelate in the cytosol. UDP-N-acetylmuramoyl-L-alanyl-D-glutamate:(L)-meso-2,6-diaminoheptanedioate gamma-ligase (ADP-forming) (EC 6.3.2.13), no gene assigned.
- ATP + Ala-Ala + UDP-N-acetylmuramoyl-L-alanyl-D-gamma-glutamyl-meso-2-6-diaminopimelate => ADP + Phosphate + H+ + UDP-N-acetylmuramoyl-L-alanyl-D-glutamyl-6-carboxy-L-lysyl-D-alanyl- D-alanine in the cytosol. UDP-N-acetylmuramoyl-L-alanyl-D-glutamyl-meso-2,6-diaminoheptanedioate:D-alanyl-D-alanine ligase(ADP-forming) (EC 6.3.2.10, 6.3.2.15), no gene assigned.
- L-2-Amino-6-oxopimelate => H2O + H+ + tetrahydrodipicolinate in the cytosol. rxn03012 (EC 3.5.99.-), no gene assigned.
- H2O + Acetyl-CoA + tetrahydrodipicolinate <=> CoA + L-2-Acetamido-6-oxopimelate in the cytosol. Acetyl-CoA:L-2,3,4,5-tetrahydrodipicolinate N2-acetyltransferase (EC 2.3.1.89), encoded by 508451_._10_._peg_._874.

Genes: 508451_._10_._peg_._874, 508451_._10_._peg_._871, 508451_._10_._peg_._875, 508451_._10_._peg_._873

Subsystem: Lysine biosynthesis